gapfilled_cpd00017_c0 (C-CoMP-STC/GEM-mit1002): Thiamine metabolism
Organism: an organism or community that the file does not name
7 reactions and 4 genes.
The model file names no subsystems; reactions are grouped by the subsystem or pathway that their identifiers have in BiGG, VMH, KEGG or MetaCyc, so a group may be only a fragment of its pathway.

1. ATP:4-amino-5-hydroxymethyl-2-methylpyrimidine 5-phosphotransferase, EC 2.7.1.49
   ATP + Toxopyrimidine -> ADP + H+ + 4-Amino-5-phosphomethyl-2-methylpyrimidine  (cytosol)
   Genes: 91

2. ATP:4-amino-2-methyl-5-phosphomethylpyrimidine phosphotransferase, EC 2.7.4.7
   ATP + H+ + 4-Amino-5-phosphomethyl-2-methylpyrimidine -> ADP + 4-Amino-2-methyl-5-diphosphomethylpyrimidine  (cytosol)
   Genes: 91

3. 2-methyl-4-amino-5-hydroxymethylpyrimidine-diphosphate:4-methyl-5-(2-phosphoethyl)-thiazole 2-methyl-4-aminopyridine-5-methenyltransferase, EC 2.5.1.3
   4-Methyl-5--2-phosphoethyl-thiazole + 4-Amino-2-methyl-5-diphosphomethylpyrimidine -> PPi + Thiamine phosphate  (cytosol)
   Genes: 91

4. ATP:thiamin-phosphate phosphotransferase, EC 2.7.4.16
   ATP + H+ + Thiamine phosphate -> ADP + TPP  (cytosol)
   Genes: 2605

5. thiamine-phosphate diphosphorylase, EC 2.5.1.3
   2 H+ + 4-Amino-2-methyl-5-diphosphomethylpyrimidine + 2-(2-Carboxy-4-methylthiazol-5-yl)ethyl phosphate -> CO2 + PPi + Thiamine phosphate  (cytosol)
   Genes: 91

6. thiC (gene name), EC 4.1.99.17
   S-Adenosyl-L-methionine + AIR <-> Formate + L-Methionine + H+ + CO + 4-Amino-5-phosphomethyl-2-methylpyrimidine + 5'-Deoxyadenosine  (cytosol)
   Genes: 92

7. 1-Deoxy-D-xylulose-5-phosphate pyruvate-lyase (carboxylating), EC 2.2.1.7
   Pyruvate + H+ + Glyceraldehyde3-phosphate -> CO2 + 1-deoxy-D-xylulose5-phosphate  (cytosol)
   Genes: 2603

Genes: 91, 2603, 2605, 92